AGORA2 Acinetobacter baumannii W7282, a genome-scale metabolic model of Acinetobacter baumannii W7282: subsystems with one or two reactions

- 1-Hydroxy-2-naphthoate + 2 H+ + NADH + O2 -> 1,2-Naphthalenediol + CO2 + H2O + NAD+ in the cytosol. Salicylate hydroxylase (EC 1.14.13.1), encoded by W7282_RS0101645.
- H+ + NADH + O2 + Salicylic acid, o-Hydroxybenzoic acid -> Catechol + CO2 + H2O + NAD+ in the cytosol. salicylate,NADH:oxygen oxidoreductase (1-hydroxylating, decarboxylating) (EC 1.14.13.1), encoded by W7282_RS0101645.
Subsystem: Polycyclic aromatic hydrocarbon degradation

- 3-hydroxypropanoyl-CoA(4-) <-> H2O + acryloyl-CoA(4-) in the cytosol. 3-Hydroxypropionyl-CoA hydro-lyase, encoded by W7282_RS0108765 or W7282_RS0105425 or W7282_RS0106300 or W7282_RS0103855 or W7282_RS0104380 or W7282_RS0105090.
Subsystem: Carbon fixation pathways in prokaryotes

- 4-nitrophenyl phosphate(2-) + H2O -> H+ + phosphate + 4-Hydroxynitrobenzene, p-Nitrophenol in the cytosol. 4-Nitrophenyl phosphate phosphohydrolase (EC 3.1.3.1, 3.1.3.2, 3.1.3.41), encoded by W7282_RS0103055.
Subsystem: Aminobenzoate degradation

- (2-Aminoethyl)phosphonate + Pyruvate -> L-alanine + Phosphonoacetaldehyde in the cytosol. 2 aminoethylphosphonate pyruvate transaminase (EC 2.6.1.37), encoded by W7282_RS0108800.
Subsystem: Phosphonate and phosphinate metabolism

- L-Arabinonate <-> 2-Dehydro-3-deoxy-L-pentonate + H2O in the cytosol. L-Arabinonate hydro-lyase (EC 4.2.1.25), encoded by W7282_RS0107675.
Subsystem: Ascorbate and aldarate metabolism

- dTTP + D-Glucose 1-phosphate + H+ -> dTDP-glucose(2-) + Diphosphate in the cytosol. Glucose-1-Phosphate Thymidylyltransferase (EC 2.7.7.24), no gene assigned.
- dTDP-glucose(2-) -> dTDP-4-dehydro-6-deoxy-alpha-D-glucose(2-) + H2O in the cytosol. DTDPglucose 4, 6-Dehydratase (EC 4.2.1.46), no gene assigned.
Subsystem: Nucleotide sugar metabolism

- D-Glucose 1-phosphate + H+ + UTP <-> Diphosphate + UDPglucose in the cytosol. UTP-Glucose-1-Phosphate Uridylyltransferase (EC 2.7.7.9), encoded by W7282_RS0104900.
- UDPglucose <-> UDP-D-galactose(2-) in the cytosol. UDPglucose 4-Epimerase (EC 5.1.3.2), encoded by W7282_RS0113625 or W7282_RS0104915.
Subsystem: Galactose metabolism

- L-Glutamyl-tRNA(Glu) + H+ + NADPH -> L-Glutamate 1-semialdehyde + NADP+ + tRNA (Glu) in the cytosol. glutamyl-tRNA reductase (EC 1.2.1.70), encoded by W7282_RS0114145.
- ATP + L-glutamate + tRNA (Glu) -> AMP + L-Glutamyl-tRNA(Glu) + Diphosphate in the cytosol. Glutamyl-tRNA synthetase (EC 6.1.1.17), encoded by W7282_RS0100265.
Subsystem: tRNA Charging

- CO2 + H2O <-> H+ + Bicarbonate in the cytosol. Carboxylic Acid Dissociation (EC 4.2.1.1), encoded by W7282_RS0100140 or W7282_RS0108400.
Subsystem: Miscellaneous

- H2O + Isochorismate -> 2,3-Dihydro-2,3-dihydroxybenzoate + Pyruvate in the cytosol. isochorismatase (EC 3.3.2.1), encoded by W7282_RS0101405.
Subsystem: Biosynthesis of siderophore group nonribosomal peptides

- H+ + Indolepyruvate <-> CO2 + indol-3-ylacetaldehyde in the cytosol. Indole-3-pyruvate decarboxylase (EC 4.1.1.43, 4.1.1.74), encoded by W7282_RS0109820.
Subsystem: Transport, extracellular

- H2O + Phosphonoacetaldehyde -> Acetaldehyde + phosphate in the cytosol. phosphonoacetaldehyde hydrolase (EC 3.11.1.1), encoded by W7282_RS0108795.
Subsystem: Aminophosphonate metabolism

- H2O + Diphosphate -> H+ + 2 phosphate in the cytosol. Inorganic Diphosphatase (EC 3.6.1.1), encoded by W7282_RS0113360.
Subsystem: Oxidative phosphorylation

- D-Glucose 6-phosphate + UDPglucose -> H+ + alpha,alpha-Trehalose 6-phosphate + UDP in the cytosol. alpha,alpha-trehalose-phosphate synthase (UDP-forming) (EC 2.4.1.15), encoded by W7282_RS0102915.
- H2O + alpha,alpha-Trehalose 6-phosphate -> phosphate + Trehalose in the cytosol. trehalose-phosphatase (EC 3.1.3.12), encoded by W7282_RS19820.
Subsystem: Starch and sucrose metabolism